SRR9220659.asm1 (Gibbons-Lab/2021_microbiome_course_data): Fatty Acid Metabolism
Organism: an organism or community that the file does not name
141 reactions and 17 genes.
The model file names no subsystems; reactions are grouped by the subsystem or pathway that their identifiers have in BiGG, VMH, KEGG or MetaCyc, so a group may be only a fragment of its pathway.

reaction | equation | compartment | EC | gene rule | PMID
3R 3 Hydroxypentanoyl CoA reductase | 3-Hydroxypentoyl-CoA + Nicotinamide adenine dinucleotide phosphate → 3 Oxopentanoyl CoA + H+ + Nicotinamide adenine dinucleotide phosphate - reduced | cytosol | - | k141_63_5 | -
3 Oxopentanoyl CoA thiolase | 3 Oxopentanoyl CoA + Coenzyme A → Acetyl-CoA + Propanoyl-CoA | cytosol | - | k141_63_6 | -
Fatty acid synthase  n C80   lumped reaction | Acetyl-CoA + 8 H+ + 3 Malonyl CoA + 6 Nicotinamide adenine dinucleotide phosphate - reduced → 3 CO2 + 4 Coenzyme A + 2 H2O + 6 Nicotinamide adenine dinucleotide phosphate + Octanoate (n-C8:0) | cytosol | 2.3.1.85 | k141_138_74 and k141_193_366 | -
Fatty acid synthase  n C100 | 3 H+ + Malonyl CoA + 2 Nicotinamide adenine dinucleotide phosphate - reduced + Octanoate (n-C8:0) → CO2 + Coenzyme A + Decanoate (n-C10:0) + H2O + 2 Nicotinamide adenine dinucleotide phosphate | cytosol | 2.3.1.85 | k141_138_74 and k141_193_366 | -
Fatty acid synthase  n C120 | Decanoate (n-C10:0) + 3 H+ + Malonyl CoA + 2 Nicotinamide adenine dinucleotide phosphate - reduced → CO2 + Coenzyme A + Dodecanoate (n-C12:0) + H2O + 2 Nicotinamide adenine dinucleotide phosphate | cytosol | 2.3.1.85 | k141_138_74 and k141_193_366 | -
Fatty acid synthase  n C140 | Dodecanoate (n-C12:0) + 3 H+ + Malonyl CoA + 2 Nicotinamide adenine dinucleotide phosphate - reduced → CO2 + Coenzyme A + H2O + 2 Nicotinamide adenine dinucleotide phosphate + Tetradecanoate (n-C14:0) | cytosol | 2.3.1.85 | k141_139_5 or (k141_138_74 and k141_193_366) | -
Fatty acid oxidation (tetradecanoate) | ATP + 7 Coenzyme A + 6 Flavin adenine dinucleotide oxidized + 6 H2O + 6 Nicotinamide adenine dinucleotide + Tetradecanoate (n-C14:0) → 7 Acetyl-CoA + AMP + 6 Flavin adenine dinucleotide reduced + 6 H+ + 6 Nicotinamide adenine dinucleotide - reduced + Diphosphate | cytosol | - | k141_133_16 and k141_155_43 | -
Fatty acid synthase  n C160 | 3 H+ + Malonyl CoA + 2 Nicotinamide adenine dinucleotide phosphate - reduced + Tetradecanoate (n-C14:0) → CO2 + Coenzyme A + H2O + Hexadecanoate (n-C16:0) + 2 Nicotinamide adenine dinucleotide phosphate | cytosol | 2.3.1.85 | k141_138_74 and k141_193_366 | -
Fatty acid oxidation (n-C16:0) | ATP + 8 Coenzyme A + 7 Flavin adenine dinucleotide oxidized + 7 H2O + Hexadecanoate (n-C16:0) + 7 Nicotinamide adenine dinucleotide → 8 Acetyl-CoA + AMP + 7 Flavin adenine dinucleotide reduced + 7 H+ + 7 Nicotinamide adenine dinucleotide - reduced + Diphosphate | cytosol | - | k141_133_16 and k141_155_43 | -
Fatty acid synthase  n C180 | 3 H+ + Hexadecanoate (n-C16:0) + Malonyl CoA + 2 Nicotinamide adenine dinucleotide phosphate - reduced → CO2 + Coenzyme A + H2O + 2 Nicotinamide adenine dinucleotide phosphate + Octadecanoate (n-C18:0) | cytosol | 2.3.1.85 | k141_138_74 and k141_193_366 | -
Fatty acid oxidation (octadecanoate) | ATP + 9 Coenzyme A + 8 Flavin adenine dinucleotide oxidized + 8 H2O + 8 Nicotinamide adenine dinucleotide + Octadecanoate (n-C18:0) → 9 Acetyl-CoA + AMP + 8 Flavin adenine dinucleotide reduced + 8 H+ + 8 Nicotinamide adenine dinucleotide - reduced + Diphosphate | cytosol | - | k141_133_16 and k141_155_43 | -
Fatty acid synthase  n C181 | 4 H+ + Hexadecanoate (n-C16:0) + Malonyl CoA + 3 Nicotinamide adenine dinucleotide phosphate - reduced + O2 → CO2 + Coenzyme A + 3 H2O + 3 Nicotinamide adenine dinucleotide phosphate + Octadecenoate (n-C18:1) | cytosol | - | k141_138_74 and k141_193_366 | -
FAO10 | ATP + 9 Coenzyme A + 7 Flavin adenine dinucleotide oxidized + 8 H2O + 8 Nicotinamide adenine dinucleotide + Octadecenoate (n-C18:1) → 9 Acetyl-CoA + AMP + 7 Flavin adenine dinucleotide reduced + 8 H+ + 8 Nicotinamide adenine dinucleotide - reduced + Diphosphate | cytosol | - | k141_133_16 and k141_155_43 | -
Fatty acid synthase  n C161 | 4 H+ + Malonyl CoA + 3 Nicotinamide adenine dinucleotide phosphate - reduced + O2 + Tetradecanoate (n-C14:0) → CO2 + Coenzyme A + 3 H2O + Hexadecenoate (n-C16:1) + 3 Nicotinamide adenine dinucleotide phosphate | cytosol | - | k141_138_74 and k141_193_366 | -
FAO11 | ATP + 8 Coenzyme A + 6 Flavin adenine dinucleotide oxidized + 7 H2O + Hexadecenoate (n-C16:1) + 7 Nicotinamide adenine dinucleotide → 8 Acetyl-CoA + AMP + 6 Flavin adenine dinucleotide reduced + 7 H+ + 7 Nicotinamide adenine dinucleotide - reduced + Diphosphate | cytosol | - | k141_133_16 and k141_155_43 | -
Long-Chain-Fatty-Acid Coenzyme A Ligase | ATP + Coenzyme A + Dodecanoate (n-C12:0) → AMP + Dodecanoyl-CoA (n-C12:0CoA) + Diphosphate | cytosol | - | k141_155_24 or k141_193_193 or k141_193_369 or k141_98_127 | -
Acyl CoA dehydrogenase  acyl CoA dehydrogenase  oleicyl CoA   C181d9 | Flavin adenine dinucleotide oxidized + Octadecenoyl-CoA (n-C18:1CoA) ⇌ Flavin adenine dinucleotide reduced + Trans cis octadeca 2 9 dienoyl CoA | cytosol | - | k141_183_6 | -
3 hydroxyacyl CoA dehydratase  3 hydroxy  9Z  octadecenyl CoA | S 3 hydroxy 9Z octadecenyl CoA ⇌ H2O + Trans cis octadeca 2 9 dienoyl CoA | cytosol | - | k141_50_203 or k141_63_5 | -
3 hydroxyacyl CoA dehydratase  3 hydroxy  11Z  octadecenyl CoA | 3 hydroxy 11Z octadecenyl CoA ⇌ H2O + Trans cis octadeca 2 11 dienoyl CoA | cytosol | - | k141_50_203 or k141_63_5 | -
Acyl CoA dehydrogenase  vaccenyl CoA | Flavin adenine dinucleotide oxidized + Vaccenyl coenzyme A ⇌ Flavin adenine dinucleotide reduced + Trans cis octadeca 2 11 dienoyl CoA | cytosol | - | k141_183_6 | -
3 hydroxyacyl CoA dehydratase  3 hydroxy  9Z  hexadecenyl CoA | S 3 hydroxy 9Z hexadecenyl CoA ⇌ H2O + (E)-hexadec-2-enoyl-CoA | cytosol | - | k141_50_203 or k141_63_5 | -
Acyl CoA dehydrogenase  cis hexadec 9 enoyl CoA | Flavin adenine dinucleotide oxidized + Hexadecenoyl-CoA (n-C16:1CoA) ⇌ Flavin adenine dinucleotide reduced + (E)-hexadec-2-enoyl-CoA | cytosol | - | k141_183_6 | -
3 hydroxyacyl CoA dehydratase  3 hydroxy  7Z  tetradecenyl CoA | S 3 hydroxy 7Z tetradecenyl CoA ⇌ H2O + Trans cis tetradeca 2 7 dienoyl CoA | cytosol | - | k141_50_203 or k141_63_5 | -
Acyl CoA dehydrogenase  cis tetradec 7 enoyl CoA | Flavin adenine dinucleotide oxidized + Tetradecenoyl-CoA (n-C14:1CoA) ⇌ Flavin adenine dinucleotide reduced + Trans cis tetradeca 2 7 dienoyl CoA | cytosol | - | k141_183_6 | -
3 hydroxyacyl CoA dehydratase  3 hydroxy  5Z  dodedecenyl CoA | S 3 hydroxy 5Z dodedecenyl CoA ⇌ Trans cis dodedeca 2 5 dienoyl CoA + H2O | cytosol | - | k141_50_203 or k141_63_5 | -
Acyl CoA dehydrogenase  cis dodedec 5 enoyl CoA  C121d5 | Cis dodedec 5 enoyl CoA + Flavin adenine dinucleotide oxidized + H+ ⇌ Trans cis dodedeca 2 5 dienoyl CoA + Flavin adenine dinucleotide reduced | cytosol | - | k141_183_6 | -
3 hydroxyacyl CoA dehydratase  3 hydroxy  7Z  hexadecenyl CoA | S 3 hydroxy 7Z hexadecenyl CoA ⇌ H2O + Trans cis hexadeca 2 7 dienoyl CoA | cytosol | - | k141_50_203 or k141_63_5 | -
Acyl CoA dehydrogenase  cis hexadec 7 enoyl CoA | Flavin adenine dinucleotide oxidized + Cis hexadec 7 enoyl CoA ⇌ Flavin adenine dinucleotide reduced + Trans cis hexadeca 2 7 dienoyl CoA | cytosol | - | k141_183_6 | -
3 hydroxyacyl CoA dehydratase  3 hydroxy  5Z  tetradecenyl CoA | 3-hydroxy-(5Z)-dodecenoyl-CoA ⇌ H2O + Trans cis tetradeca 2 5 dienoyl CoA | cytosol | - | k141_50_203 or k141_63_5 | -
Acyl CoA dehydrogenase  cis tetradec 5 enoyl CoA | Flavin adenine dinucleotide oxidized + Cis tetradec 5 enoyl CoATetradecenoyl CoA n C141d5CoA ⇌ Flavin adenine dinucleotide reduced + Trans cis tetradeca 2 5 dienoyl CoA | cytosol | - | k141_183_6 | -
3 hydroxyacyl CoA dehydratase  3 hydroxy  6Z  octadecenyl CoA | S 3 hydroxy 6Z octadecenyl CoA ⇌ H2O + Trans cis octadeca 2 6 dienoyl CoA | cytosol | - | k141_50_203 or k141_63_5 | -
Acyl CoA dehydrogenase  petroselenyl CoA | Flavin adenine dinucleotide oxidized + Petroselenic coenzyme A + 2 H+ ⇌ Flavin adenine dinucleotide reduced + Trans cis octadeca 2 6 dienoyl CoA | cytosol | - | k141_183_6 | -
3 hydroxyacyl CoA dehydratase  3 hydroxy  4Z  hexadecenyl CoA | S 3 hydroxy 4Z hexadecenyl CoA ⇌ H2O + Trans cis hexadeca 2 4 dienoyl CoA | cytosol | - | k141_50_203 or k141_63_5 | -
Acyl CoA dehydrogenase  cis hexadec 4 enoyl CoA | Flavin adenine dinucleotide oxidized + Cis hexadec 4 enoyl CoA + H+ ⇌ Flavin adenine dinucleotide reduced + Trans cis hexadeca 2 4 dienoyl CoA | cytosol | - | k141_183_6 | -
3 hydroxyacyl CoA dehydratase  3 hydroxy  9Z 12Z  octadec dienyl CoA | S 3 hydroxy 9Z 12Z octadecedienyl CoA ⇌ H2O + Trans cis cis octadeca 2 9 12 trienoyl CoA | cytosol | - | k141_50_203 or k141_63_5 | -
Acyl CoA dehydrogenase  linoleic coenzyme A | Flavin adenine dinucleotide oxidized + Linoleic coenzyme A ⇌ Flavin adenine dinucleotide reduced + Trans cis cis octadeca 2 9 12 trienoyl CoA + 2 H+ | cytosol | - | k141_183_6 | -
3 hydroxyacyl CoA dehydratase  3 hydroxy  7Z 10Z  hexadec dienyl CoA | 3-hydroxy-(7Z,10Z)-hexadecadienoyl-CoA ⇌ H2O + Trans cis cis hexadeca 2 7 10 trienoyl CoA | cytosol | - | k141_50_203 or k141_63_5 | -
Acyl CoA dehydrogenase  cis cis hexadec 7 10 dienoyl CoA | Flavin adenine dinucleotide oxidized + Cis cis hexadec 7 10 dienoyl CoA ⇌ Flavin adenine dinucleotide reduced + Trans cis cis hexadeca 2 7 10 trienoyl CoA | cytosol | - | k141_183_6 | -
3 hydroxyacyl CoA dehydratase  3 hydroxy  5Z 8Z  tetradec dienyl CoA | S 3 hydroxy 5Z 8Z tetradecedienyl CoA ⇌ H2O + Trans cis cis tetradec 2 5 8 trienoyl CoA | cytosol | - | k141_50_203 or k141_63_5 | -
Acyl CoA dehydrogenase  cis cis tetradec 5 8 dienoyl CoA | Flavin adenine dinucleotide oxidized + Cis cis tetradec 5 8 dienoyl CoA ⇌ Flavin adenine dinucleotide reduced + Trans cis cis tetradec 2 5 8 trienoyl CoA | cytosol | - | k141_183_6 | -
3 hydroxyacyl CoA dehydratase  3 hydroxy  6Z  dodedecenyl CoA | S 3 hydroxy 6Z dodedecenyl CoA ⇌ Trans cis dodedec 2 6 dienoyl CoA + H2O | cytosol | - | k141_50_203 or k141_63_5 | -
3 hydroxyacyl CoA dehydratase  3 hydroxy  4Z  decenyl CoA | 3 Hydroxy 4Z decenoyl CoA ⇌ 2 trans 4 cis decadienoyl CoA + H2O | cytosol | - | k141_50_203 or k141_63_5 | -
2 4 dienoyl CoA reductase | 2 trans 4 cis decadienoyl CoA + H+ + Nicotinamide adenine dinucleotide phosphate - reduced → Trans-Dec-2-enoyl-CoA + Nicotinamide adenine dinucleotide phosphate | cytosol | - | k141_111_70 | -
Acyl CoA dehydrogenase  4 cis decenoyl CoA | 4 cis decenoyl CoA + Flavin adenine dinucleotide oxidized + 2 H+ ⇌ 2 trans 4 cis decadienoyl CoA + Flavin adenine dinucleotide reduced | cytosol | - | k141_183_6 | -
Fatty acid  CoA ligase  tetradecenoate | ATP + Coenzyme A + Tetradecenoate (n-C14:1) → AMP + Diphosphate + Tetradecenoyl-CoA (n-C14:1CoA) | cytosol | 6.2.1.3 | k141_155_24 or k141_193_193 or k141_193_369 or k141_98_127 | -
Fatty acid CoA ligase  octadecenoate transport via vectoral Co A coupling | ATP [cytosol] + Coenzyme A [cytosol] + H+ [periplasm] + Vaccenic acid [periplasm] → AMP [cytosol] + H+ [cytosol] + Diphosphate [cytosol] + Vaccenyl coenzyme A [cytosol] | several | - | k141_193_193 or k141_193_91 | -
Palmitoyl Coenzyme A Hydrolase | H2O + Vaccenyl coenzyme A → Coenzyme A + H+ + Vaccenic acid | cytosol | - | k141_87_60 | -
Fatty acid CoA ligase  petroselenic acid transport via vectoral Co A coupling | ATP [cytosol] + Coenzyme A [cytosol] + H+ [periplasm] + Petroselaidic acid [periplasm] → AMP [cytosol] + H+ [cytosol] + Diphosphate [cytosol] + Petroselenic coenzyme A [cytosol] | several | - | k141_193_193 or k141_193_91 | -
Fatty acid CoA ligase  linoleic acid transport via vectoral Co A coupling | ATP [cytosol] + Coenzyme A [cytosol] + H+ [periplasm] + Linoleic acid (all cis C18:2) n-6 [periplasm] → AMP [cytosol] + H+ [cytosol] + Linoleic coenzyme A [cytosol] + Diphosphate [cytosol] | several | - | k141_193_193 or k141_193_91 | -
Linoleoyl-CoA hydrolase (18:2(9Z,12Z)) | H2O + Linoleic coenzyme A → Coenzyme A + H+ + Linoleic acid (all cis C18:2) n-6 | cytosol | 3.1.2.2 | k141_87_60 | -
Fatty acid  CoA ligase  hexanoate | ATP + Coenzyme A + Hexanoate (n-C6:0) → AMP + Hexanoyl-CoA (n-C6:0CoA) + Diphosphate | cytosol | - | k141_193_193 | -
Fatty acid  CoA ligase  heptanoate transport via vectoral Co A coupling | ATP [cytosol] + Coenzyme A [cytosol] + H+ [periplasm] + Heptanoate [periplasm] → AMP [cytosol] + H+ [cytosol] + Heptanoyl-COA [cytosol] + Diphosphate [cytosol] | several | - | k141_193_193 or k141_193_91 | -
Acyl CoA dehydrogenase  heptanoyl CoA | Flavin adenine dinucleotide oxidized + Heptanoyl-COA + 2 H+ ⇌ Flavin adenine dinucleotide reduced + Hep 2 enoyl CoA | cytosol | - | k141_183_6 | -
3 hydroxyacyl CoA dehydratase  3 hydroxyheptanoyl CoA | H2O + Hep 2 enoyl CoA ⇌ 3 Hydroxyheptanoyl CoA | cytosol | - | k141_50_203 or k141_63_5 | -
3 hydroxyacyl CoA dehydrogenase   3 oxoheptaryl CoA | 3 Hydroxyheptanoyl CoA + Nicotinamide adenine dinucleotide → 3 oxoheptanoyl CoA + H+ + Nicotinamide adenine dinucleotide - reduced | cytosol | - | k141_63_5 | -
Acetyl CoA C acyltransferase  3 oxoheptaryl CoA | 3 oxoheptanoyl CoA + Coenzyme A → Acetyl-CoA + Pentanoyl-CoA | cytosol | - | k141_38_157 or k141_63_6 | -
Fatty acid CoA thioesterase  pentanoate | H2O + Pentanoyl-CoA → Coenzyme A + H+ + Pentanoate | cytosol | - | k141_87_60 | -
Fatty acid  CoA ligase  pentanoate | ATP + Coenzyme A + Pentanoate → AMP + Diphosphate + Pentanoyl-CoA | cytosol | - | k141_193_193 | -
Fatty acid CoA thioesterase  heptanoate | H2O + Heptanoyl-COA → Coenzyme A + H+ + Heptanoate | cytosol | - | k141_87_60 | -
Acyl-CoA synthetase (7:0) | ATP + Coenzyme A + Heptanoate → AMP + Heptanoyl-COA + Diphosphate | cytosol | - | k141_193_193 | -
Fatty acid  CoA ligase  nonanoic acid transport via vectoral Co A coupling | ATP [cytosol] + Coenzyme A [cytosol] + H+ [periplasm] + Nonanoate [periplasm] → AMP [cytosol] + H+ [cytosol] + Nonanoyl CoA [cytosol] + Diphosphate [cytosol] | several | - | k141_193_193 or k141_193_91 | -
Acyl CoA dehydrogenase  nonanoyl CoA | Flavin adenine dinucleotide oxidized + Nonanoyl CoA ⇌ Flavin adenine dinucleotide reduced + Nona 2 enoyl CoA + 2 H+ | cytosol | - | k141_183_6 | -
3 hydroxyacyl CoA dehydratase  3 hydroxynonanoyl CoA | H2O + Nona 2 enoyl CoA ⇌ 3 Hydroxynonanoyl CoA | cytosol | - | k141_50_203 or k141_63_5 | -
3 hydroxyacyl CoA dehydrogenase  3 oxononaryl CoA | 3 Hydroxynonanoyl CoA + Nicotinamide adenine dinucleotide → 3 Oxononanoyl CoA + H+ + Nicotinamide adenine dinucleotide - reduced | cytosol | - | k141_63_5 | -
Acetyl CoA C acyltransferase  3 oxononaryl CoA | 3 Oxononanoyl CoA + Coenzyme A → Acetyl-CoA + Heptanoyl-COA | cytosol | - | k141_38_157 or k141_63_6 | -
Fatty acid CoA thioesterase  nonanoate | H2O + Nonanoyl CoA → Coenzyme A + H+ + Nonanoate | cytosol | - | k141_87_60 | -
Fatty acid  CoA ligase  nonanoic acid | ATP + Coenzyme A + Nonanoate → AMP + Nonanoyl CoA + Diphosphate | cytosol | - | k141_193_193 | -
Fatty acid  CoA ligase  Phenyl decanoate transport via vectoral Co A coupling | ATP [cytosol] + Coenzyme A [cytosol] + H+ [periplasm] + 10 Phenyldecanoic acid [periplasm] → AMP [cytosol] + H+ [cytosol] + Phenyl Decanoyl CoA Phe C100CoA [cytosol] + Diphosphate [cytosol] | several | - | k141_193_193 or k141_193_91 | -
Acyl CoA dehydrogenase  Phenyldecanoyl CoA | Flavin adenine dinucleotide oxidized + Phenyl Decanoyl CoA Phe C100CoA + 2 H+ ⇌ Flavin adenine dinucleotide reduced + Phenyl deca 2 enoyl CoA | cytosol | - | k141_183_6 | -
3 hydroxyacyl CoA dehydratase  3 hydroxyphenyldecanoyl CoA | H2O + Phenyl deca 2 enoyl CoA ⇌ 3 Hydroxyphenyldecanoyl CoA | cytosol | - | k141_50_203 or k141_63_5 | -
3 hydroxyacyl CoA dehydrogenase  3 oxophenydecanoyl CoA | 3 Hydroxyphenyldecanoyl CoA + Nicotinamide adenine dinucleotide → 3 Oxophenyldecanoyl CoA + H+ + Nicotinamide adenine dinucleotide - reduced | cytosol | - | k141_63_5 | -
Acetyl CoA C acyltransferase  3 oxophenyldecanoyl CoA | 3 Oxophenyldecanoyl CoA + Coenzyme A → Acetyl-CoA + Phenyl Octanoyl CoA Phe C80CoA | cytosol | - | k141_63_6 | -
Acyl CoA dehydrogenase  Phenyloctanoyl CoA | Flavin adenine dinucleotide oxidized + Phenyl Octanoyl CoA Phe C80CoA + 2 H+ ⇌ Flavin adenine dinucleotide reduced + Phenyl octa 2 enoyl CoA | cytosol | - | k141_183_6 | -
3 hydroxyacyl CoA dehydratase  3 hydroxyphenyloctanoyl CoA | H2O + Phenyl octa 2 enoyl CoA ⇌ 3 Hydroxyphenyloctanoyl CoA | cytosol | - | k141_50_203 or k141_63_5 | -
3 hydroxyacyl CoA dehydrogenase  3 oxophenyoctanoyl CoA | 3 Hydroxyphenyloctanoyl CoA + Nicotinamide adenine dinucleotide → 3 Oxophenyloctanoyl CoA + H+ + Nicotinamide adenine dinucleotide - reduced | cytosol | - | k141_63_5 | -
Acetyl CoA C acyltransferase  3 oxophenyloctanoyl CoA | 3 Oxophenyloctanoyl CoA + Coenzyme A → Acetyl-CoA + Phenyl Hexanoyl CoA Phe C160CoA | cytosol | - | k141_63_6 | -
Acyl CoA dehydrogenase  Phenylhexanoyl CoA | Flavin adenine dinucleotide oxidized + Phenyl Hexanoyl CoA Phe C160CoA + 2 H+ ⇌ Flavin adenine dinucleotide reduced + Phenyl hexa 2 enoyl CoA | cytosol | - | k141_183_6 | -
3 hydroxyacyl CoA dehydratase  3 hydroxyphenylhexanoyl CoA | H2O + Phenyl hexa 2 enoyl CoA ⇌ 3 Hydroxyphenylhexanoyl CoA | cytosol | - | k141_50_203 or k141_63_5 | -
3 hydroxyacyl CoA dehydrogenase  3 oxophenyhexanoyl CoA | 3 Hydroxyphenylhexanoyl CoA + Nicotinamide adenine dinucleotide → 3 Oxophenylhexanoyl CoA + H+ + Nicotinamide adenine dinucleotide - reduced | cytosol | - | k141_63_5 | -
Acetyl CoA C acyltransferase  3 oxophenylhexanoyl CoA | 3 Oxophenylhexanoyl CoA + Coenzyme A → Acetyl-CoA + 4 Phenyl butyryl CoA Phe C4CoA | cytosol | - | k141_63_6 | -
Acyl CoA dehydrogenase  Phenylbutyryl CoA | Flavin adenine dinucleotide oxidized + 4 Phenyl butyryl CoA Phe C4CoA + 2 H+ ⇌ Flavin adenine dinucleotide reduced + 4 Phenyl but 2 enoyl CoA | cytosol | - | k141_183_6 | -
3 hydroxyacyl CoA dehydratase  3 hydroxyphenylbutyryl CoA | H2O + 4 Phenyl but 2 enoyl CoA ⇌ 3 Hydroxyphenylbutanoyl CoA | cytosol | - | k141_50_203 or k141_63_5 | -
3 hydroxyacyl CoA dehydrogenase  3 oxophenybutyryl CoA | 3 Hydroxyphenylbutanoyl CoA + Nicotinamide adenine dinucleotide → 3 Oxophenylbutanoyl CoA + H+ + Nicotinamide adenine dinucleotide - reduced | cytosol | - | k141_63_5 | -
Acetyl CoA C acyltransferase  3 oxophenylbutyryl CoA | 3 Oxophenylbutanoyl CoA + Coenzyme A → Acetyl-CoA + Phenylacetyl-CoA | cytosol | - | k141_63_6 | -
Fatty acid  CoA ligase  Phenyl pentanoate transport via vectoral Co A coupling | ATP [cytosol] + Coenzyme A [cytosol] + H+ [periplasm] + 5 phenylvaleric acid [periplasm] → AMP [cytosol] + H+ [cytosol] + Diphosphate [cytosol] + Phenyl Pentanoyl CoA Phe C50CoA [cytosol] | several | - | k141_193_193 or k141_193_91 | -
Acyl CoA dehydrogenase  Phenylpentanoyl CoA | Flavin adenine dinucleotide oxidized + Phenyl Pentanoyl CoA Phe C50CoA + 2 H+ ⇌ Flavin adenine dinucleotide reduced + Phenyl pent 2 enoyl CoA | cytosol | - | k141_183_6 | -
3 hydroxyacyl CoA dehydratase  3 hydroxyphenylpentanoyl CoA | H2O + Phenyl pent 2 enoyl CoA ⇌ 3 Hydroxyphenylpentanoyl CoA | cytosol | - | k141_50_203 or k141_63_5 | -
3 hydroxyacyl CoA dehydrogenase  3 oxophenypentanoyl CoA | 3 Hydroxyphenylpentanoyl CoA + Nicotinamide adenine dinucleotide → 3 Oxophenylpentanoyl CoA + H+ + Nicotinamide adenine dinucleotide - reduced | cytosol | - | k141_63_5 | -
Acetyl CoA C acyltransferase  3 oxophenylpentaoyl CoA | 3 Oxophenylpentanoyl CoA + Coenzyme A → Acetyl-CoA + 3 Phenyl propionyl CoA Phe C30 CoA | cytosol | - | k141_63_6 | -
Acyl CoA dehydrogenase  Phenylpropionyl CoA | Flavin adenine dinucleotide oxidized + 3 Phenyl propionyl CoA Phe C30 CoA + 2 H+ ⇌ Cinnamoyl CoA + Flavin adenine dinucleotide reduced | cytosol | - | k141_183_6 | -
Cinnamoyl CoA Hydrolase | Cinnamoyl CoA + H2O → Trans-Cinnamate + Coenzyme A + H+ | cytosol | - | - | -
Fatty acid  CoA ligase  Phenyl hexanoate transport via vectoral Co A coupling | ATP [cytosol] + Coenzyme A [cytosol] + H+ [periplasm] + 6 Phenylhexanoic acid [periplasm] → AMP [cytosol] + H+ [cytosol] + Phenyl Hexanoyl CoA Phe C160CoA [cytosol] + Diphosphate [cytosol] | several | - | k141_193_193 or k141_193_91 | -
Fatty acid  CoA ligase  Phenyl heptanoate transport via vectoral Co A coupling | ATP [cytosol] + Coenzyme A [cytosol] + H+ [periplasm] + 7 Phenylheptanoic acid [periplasm] → AMP [cytosol] + H+ [cytosol] + Phenyl Heptanoyl CoA Phe C70CoA [cytosol] + Diphosphate [cytosol] | several | - | k141_193_193 or k141_193_91 | -
Acyl CoA dehydrogenase  Phenylheptanoyl CoA | Flavin adenine dinucleotide oxidized + Phenyl Heptanoyl CoA Phe C70CoA + 2 H+ ⇌ Flavin adenine dinucleotide reduced + Phenyl hepta 2 enoyl CoA | cytosol | - | k141_183_6 | -
3 hydroxyacyl CoA dehydratase  3 hydroxyphenylheptanoyl CoA | H2O + Phenyl hepta 2 enoyl CoA ⇌ 3 Hydroxyphenylheptanoyl CoA | cytosol | - | k141_50_203 or k141_63_5 | -
3 hydroxyacyl CoA dehydrogenase  3 oxophenyheptanoyl CoA | 3 Hydroxyphenylheptanoyl CoA + Nicotinamide adenine dinucleotide → 3 Oxophenylheptanoyl CoA + H+ + Nicotinamide adenine dinucleotide - reduced | cytosol | - | k141_63_5 | -
Acetyl CoA C acyltransferase  3 oxophenylheptanoyl CoA | 3 Oxophenylheptanoyl CoA + Coenzyme A → Acetyl-CoA + Phenyl Pentanoyl CoA Phe C50CoA | cytosol | - | k141_63_6 | -
Fatty acid  CoA ligase  Phenyl octanoate transport via vectoral Co A coupling | ATP [cytosol] + Coenzyme A [cytosol] + H+ [periplasm] + 8 Phenyloctanoic acid [periplasm] → AMP [cytosol] + H+ [cytosol] + Phenyl Octanoyl CoA Phe C80CoA [cytosol] + Diphosphate [cytosol] | several | - | k141_193_193 or k141_193_91 | -
Fatty acid  CoA ligase  Phenyl nonanoate transport via vectoral Co A coupling | ATP [cytosol] + Coenzyme A [cytosol] + H+ [periplasm] + 9 Phenylnonanoic acid [periplasm] → AMP [cytosol] + H+ [cytosol] + Phenyl nonanoyl CoA Phe C90CoA [cytosol] + Diphosphate [cytosol] | several | - | k141_193_193 or k141_193_91 | -
Acyl CoA dehydrogenase  Phenylnonanoyl CoA | Flavin adenine dinucleotide oxidized + Phenyl nonanoyl CoA Phe C90CoA + 2 H+ ⇌ Flavin adenine dinucleotide reduced + Phenyl nona 2 enoyl CoA | cytosol | - | k141_183_6 | -
3 hydroxyacyl CoA dehydratase  3 hydroxyphenylnonanoyl CoA | H2O + Phenyl nona 2 enoyl CoA ⇌ 3 Hydroxyphenylnonanoyl CoA | cytosol | - | k141_50_203 or k141_63_5 | -
3 hydroxyacyl CoA dehydrogenase  3 oxophenynonanoyl CoA | 3 Hydroxyphenylnonanoyl CoA + Nicotinamide adenine dinucleotide → 3 Oxophenylnonanoyl CoA + H+ + Nicotinamide adenine dinucleotide - reduced | cytosol | - | k141_63_5 | -
Acetyl CoA C acyltransferase  3 oxophenylnonanoyl CoA | 3 Oxophenylnonanoyl CoA + Coenzyme A → Acetyl-CoA + Phenyl Heptanoyl CoA Phe C70CoA | cytosol | - | k141_63_6 | -
Fatty acid  CoA ligase  6 acetylthiohexanoate transport via vectoral Co A coupling | 6 acetylthiohexanoic acid [periplasm] + ATP [cytosol] + Coenzyme A [cytosol] + H+ [periplasm] → 6 Acetylthiohexanoyl CoA [cytosol] + AMP [cytosol] + H+ [cytosol] + Diphosphate [cytosol] | several | - | k141_193_193 or k141_193_91 | -
Acyl CoA dehydrogenase  6 acetylthiohexanoyl CoA | 6 Acetylthiohexanoyl CoA + Flavin adenine dinucleotide oxidized + 2 H+ ⇌ 6 acetylthiohex 2 enoyl CoA + Flavin adenine dinucleotide reduced | cytosol | - | k141_183_6 | -
3 hydroxyacyl CoA dehydratase  3 hydroxy 6 acetylthiohexanoyl CoA | 6 acetylthiohex 2 enoyl CoA + H2O ⇌ 3 Hydroxy 6 acetylthiohexanoyl CoA | cytosol | - | k141_50_203 or k141_63_5 | -
3 hydroxyacyl CoA dehydrogenase  3 oxo 6acetylthiohexanoyl CoA | 3 Hydroxy 6 acetylthiohexanoyl CoA + Nicotinamide adenine dinucleotide → 3 Oxo 6 acetylthiohexanoyl CoA + H+ + Nicotinamide adenine dinucleotide - reduced | cytosol | - | k141_63_5 | -
Acetyl CoA C acyltransferase  3 oxo 6 acetylthiohexanoyl CoA | 3 Oxo 6 acetylthiohexanoyl CoA + Coenzyme A → 4 Acetylthiobutanoyl CoA + Acetyl-CoA | cytosol | - | k141_38_157 or k141_63_6 | -
Acyl CoA dehydrogenase  4 acetylthiobutanoyl CoA | 4 Acetylthiobutanoyl CoA + Flavin adenine dinucleotide oxidized + 2 H+ ⇌ 4 acetylthiobut 2 enoyl CoA + Flavin adenine dinucleotide reduced | cytosol | - | k141_183_6 | -
3 hydroxyacyl CoA dehydratase  3 hydroxy 4 acetylthiobutanoyl CoA | 4 acetylthiobut 2 enoyl CoA + H2O ⇌ 3 Hydroxy 4 acetylthiobutanyl CoA | cytosol | - | k141_50_203 or k141_63_5 | -
3 hydroxyacyl CoA dehydrogenase  3 oxo  11Z  octadecenyl CoA | 3 hydroxy 11Z octadecenyl CoA + Nicotinamide adenine dinucleotide → 3 oxo 11Z octadecenyl CoA + H+ + Nicotinamide adenine dinucleotide - reduced | cytosol | - | k141_63_5 | -
Acetyl CoA C acyltransferase  cis hexadec 9 enoyl CoA | 3 oxo 11Z octadecenyl CoA + Coenzyme A → Acetyl-CoA + Hexadecenoyl-CoA (n-C16:1CoA) | cytosol | - | k141_38_157 or k141_63_6 | -
3 hydroxyacyl CoA dehydrogenase  3 oxo  9Z  hexadecenyl CoA | S 3 hydroxy 9Z hexadecenyl CoA + Nicotinamide adenine dinucleotide → 3 oxo 9Z hexadecenyl CoA + H+ + Nicotinamide adenine dinucleotide - reduced | cytosol | - | k141_63_5 | -
Acetyl CoA C acyltransferase  cis tetradec 7 enoyl CoA | 3 oxo 9Z hexadecenyl CoA + Coenzyme A → Acetyl-CoA + Tetradecenoyl-CoA (n-C14:1CoA) | cytosol | - | k141_38_157 or k141_63_6 | -
3 hydroxyacyl CoA dehydrogenase  3 oxo  7Z  tetradecenyl CoA | S 3 hydroxy 7Z tetradecenyl CoA + Nicotinamide adenine dinucleotide → 3 oxo 7Z tetradecenyl CoA + H+ + Nicotinamide adenine dinucleotide - reduced | cytosol | - | k141_63_5 | -
Acetyl CoA C acyltransferase  cis dodedec 5 enoyl CoA  C121d5 | 3 oxo 7Z tetradecenyl CoA + Coenzyme A → Acetyl-CoA + Cis dodedec 5 enoyl CoA | cytosol | - | k141_38_157 or k141_63_6 | -
3 hydroxyacyl CoA dehydrogenase  3 oxo  5Z  dodedecenyl CoA | S 3 hydroxy 5Z dodedecenyl CoA + Nicotinamide adenine dinucleotide → 3 oxo 5Z dodedecenyl CoA + H+ + Nicotinamide adenine dinucleotide - reduced | cytosol | - | k141_63_5 | -
Acetyl CoA C acyltransferase  cis dec 3 enoyl CoA  C101d3 | 3 oxo 5Z dodedecenyl CoA + Coenzyme A → Acetyl-CoA + 1-decanoyl-CoA | cytosol | - | k141_38_157 or k141_63_6 | -
Decenyl coa cis trans isomerization  cis dec 3 enoyl CoA | 1-decanoyl-CoA → Trans-Dec-2-enoyl-CoA + H+ | cytosol | - | k141_63_5 | -
3 hydroxyacyl CoA dehydrogenase  3 oxo  9Z  octadecenyl CoA | S 3 hydroxy 9Z octadecenyl CoA + Nicotinamide adenine dinucleotide → 3 oxo 9Z octadecenyl CoA + H+ + Nicotinamide adenine dinucleotide - reduced | cytosol | - | k141_63_5 | -
Acetyl CoA C acyltransferase  cis hexadec 7 enoyl CoA | 3 oxo 9Z octadecenyl CoA + Coenzyme A → Acetyl-CoA + Cis hexadec 7 enoyl CoA | cytosol | - | k141_38_157 or k141_63_6 | -
3 hydroxyacyl CoA dehydrogenase  3 oxo  7Z  hexadecenyl CoA | S 3 hydroxy 7Z hexadecenyl CoA + Nicotinamide adenine dinucleotide → 3 oxo 7Z hexadecenyl CoA + H+ + Nicotinamide adenine dinucleotide - reduced | cytosol | - | k141_63_5 | -
Acetyl CoA C acyltransferase  cis tetradec 5 enoyl CoA | 3 oxo 7Z hexadecenyl CoA + Coenzyme A → Acetyl-CoA + Cis tetradec 5 enoyl CoATetradecenoyl CoA n C141d5CoA | cytosol | - | k141_38_157 or k141_63_6 | -
3 hydroxyacyl CoA dehydrogenase  3 oxo  5Z  tetradecenyl CoA | 3-hydroxy-(5Z)-dodecenoyl-CoA + Nicotinamide adenine dinucleotide → 3 oxo 5Z tetradecenyl CoA + H+ + Nicotinamide adenine dinucleotide - reduced | cytosol | - | k141_63_5 | -
Acetyl CoA C acyltransferase  cis dodedec 3 enoyl CoA  C121d3 | 3 oxo 5Z tetradecenyl CoA + Coenzyme A → Acetyl-CoA + Cis dodedec 3 enoyl CoAdodedecenoyl CoA n C121d3CoA | cytosol | - | k141_38_157 or k141_63_6 | -
Dodecenyl coa cis trans isomerization  cis dodec 3 enoyl CoA | Cis dodedec 3 enoyl CoAdodedecenoyl CoA n C121d3CoA → Trans-Dodec-2-enoyl-CoA | cytosol | - | k141_63_5 | -
3 hydroxyacyl CoA dehydrogenase  3 oxo  6Z  octadecenyl CoA | S 3 hydroxy 6Z octadecenyl CoA + Nicotinamide adenine dinucleotide → 3 oxo 6Z octadecenyl CoA + H+ + Nicotinamide adenine dinucleotide - reduced | cytosol | - | k141_63_5 | -
Acetyl CoA C acyltransferase  cis hexadec 4 enoyl CoA | 3 oxo 6Z octadecenyl CoA + Coenzyme A → Acetyl-CoA + Cis hexadec 4 enoyl CoA | cytosol | - | k141_38_157 or k141_63_6 | -
3 hydroxyacyl CoA dehydrogenase  3 oxo  4Z  hexadecenyl CoA | S 3 hydroxy 4Z hexadecenyl CoA + Nicotinamide adenine dinucleotide → 3 oxo 4Z hexadecenyl CoA + H+ + Nicotinamide adenine dinucleotide - reduced | cytosol | - | k141_63_5 | -
Acetyl CoA C acyltransferase  cis tetradec 2 enoyl CoA | 3 oxo 4Z hexadecenyl CoA + Coenzyme A → Acetyl-CoA + Cis tetradec 2 enoyl CoATetradecenoyl CoA n C141 2Z CoA | cytosol | - | k141_38_157 or k141_63_6 | -
Cis trans enoyl CoA isomerase  cis tetradec 2 enoyl CoA | Cis tetradec 2 enoyl CoATetradecenoyl CoA n C141 2Z CoA ⇌ Trans-Tetradec-2-enoyl-CoA | cytosol | - | - | -
3 hydroxyacyl CoA dehydrogenase  3 oxo  9Z 12Z  octadec dienyl CoA | S 3 hydroxy 9Z 12Z octadecedienyl CoA + Nicotinamide adenine dinucleotide → 3 oxo 9Z 12Z octadec dienyl CoA + H+ + Nicotinamide adenine dinucleotide - reduced | cytosol | - | k141_63_5 | -
Acetyl CoA C acyltransferase  cis cis hexadec 7 10 dienoyl CoA | 3 oxo 9Z 12Z octadec dienyl CoA + Coenzyme A → Acetyl-CoA + Cis cis hexadec 7 10 dienoyl CoA | cytosol | - | k141_38_157 or k141_63_6 | -
3 hydroxyacyl CoA dehydrogenase  3 oxo  7Z 10Z  hexadec dienyl CoA | 3-hydroxy-(7Z,10Z)-hexadecadienoyl-CoA + Nicotinamide adenine dinucleotide → 3-oxo-(7Z,10Z)-hexadecadienoyl-CoA + H+ + Nicotinamide adenine dinucleotide - reduced | cytosol | - | k141_63_5 | -
Acetyl CoA C acyltransferase  cis cis tetradec 5 8 dienoyl CoA | 3-oxo-(7Z,10Z)-hexadecadienoyl-CoA + Coenzyme A → Acetyl-CoA + Cis cis tetradec 5 8 dienoyl CoA | cytosol | - | k141_38_157 or k141_63_6 | -
3 hydroxyacyl CoA dehydrogenase  3 oxo  5Z 8Z  tetradec dienyl CoA | S 3 hydroxy 5Z 8Z tetradecedienyl CoA + Nicotinamide adenine dinucleotide → 3 oxo 5Z 8Z tetradec dienyl CoA + H+ + Nicotinamide adenine dinucleotide - reduced | cytosol | - | k141_63_5 | -
Acetyl CoA C acyltransferase  cis cis dodedec 3 6 dienoyl CoA | 3 oxo 5Z 8Z tetradec dienyl CoA + Coenzyme A → Acetyl-CoA + Cis cis dodedec 3 6 dienoyl CoA | cytosol | - | k141_38_157 or k141_63_6 | -
Cis trans isomerization  cis trans isomerization  3Z 6Z dodec dienoyl CoA | Cis cis dodedec 3 6 dienoyl CoA → Trans cis dodedec 2 6 dienoyl CoA | cytosol | - | k141_63_5 | -
3 hydroxyacyl CoA dehydrogenase  3 oxo  6Z  dodedecenyl CoA | S 3 hydroxy 6Z dodedecenyl CoA + Nicotinamide adenine dinucleotide → 3 oxo 6Z dodedecenyl CoA + H+ + Nicotinamide adenine dinucleotide - reduced | cytosol | - | k141_63_5 | -
Acetyl CoA C acyltransferase  4 cis decenoyl CoA | 3 oxo 6Z dodedecenyl CoA + Coenzyme A → Acetyl-CoA + 4 cis decenoyl CoA | cytosol | - | k141_38_157 or k141_63_6 | -
3 hydroxyacyl CoA dehydrogenase  3 oxo  4Z  decenyl CoA | 3 Hydroxy 4Z decenoyl CoA + Nicotinamide adenine dinucleotide → 3 oxo 4Z decenoyl CoA + H+ + Nicotinamide adenine dinucleotide - reduced | cytosol | - | k141_63_5 | -

Genes: k141_63_5, k141_111_70, k141_183_6, k141_50_203, k141_87_60, k141_155_24, k141_193_193, k141_193_369, k141_98_127, k141_193_91, k141_133_16, k141_155_43, k141_138_74, k141_193_366, k141_139_5, k141_38_157, k141_63_6